One subsystem of eco_Lim_v2 (matthewmoore1/Limonene-Project), a genome-scale metabolic model of Escherichia coli str. K-12 substr. MG1655: 134 reactions and 53 genes.
The model file names no subsystems; reactions are grouped by the subsystem or pathway that their identifiers have in BiGG, VMH, KEGG or MetaCyc, so a group may be only a fragment of its pathway.

- Acetoacetyl-ACP + H+ + NADPH ⇌ (3R)-3-Hydroxyacyl-[acyl-carrier protein] + NADP+ in the cytoplasm. 3-oxoacyl-[acyl-carrier-protein] reductase (n-C4:0) (EC 1.1.1.100), encoded by fabG.
- (3R)-3-Hydroxyacyl-[acyl-carrier protein] → But-2-enoyl-[acyl-carrier protein] + H2O in the cytoplasm. 3-hydroxyacyl-[acyl-carrier-protein] dehydratase (n-C4:0) (EC 4.2.1.58), encoded by fabA or fabZ.
- But-2-enoyl-[acyl-carrier protein] + H+ + NADH → Butyryl-ACP (n-C4:0ACP) + NAD+ in the cytoplasm. enoyl-[acyl-carrier-protein] reductase (NADH) (n-C4:0) (EC 2.3.1.-), encoded by fabI.
- Butyryl-ACP (n-C4:0ACP) + H+ + Malonyl-[acyl-carrier protein] → 3-Oxohexanoyl-[acyl-carrier protein] + acyl carrier protein + CO2 in the cytoplasm. 3-oxoacyl-[acyl-carrier-protein] synthase (n-C6:0) (EC 2.3.1.86), encoded by fabF or fabB.
- 3-Oxohexanoyl-[acyl-carrier protein] + H+ + NADPH ⇌ (R)-3-Hydroxyhexanoyl-[acyl-carrier protein] + NADP+ in the cytoplasm. 3-oxoacyl-[acyl-carrier-protein] reductase (n-C6:0) (EC 1.1.1.100, 2.3.1.-, 2.3.1.85), encoded by fabG.
- (R)-3-Hydroxyhexanoyl-[acyl-carrier protein] → H2O + trans-Hex-2-enoyl-[acyl-carrier protein] in the cytoplasm. 3-hydroxyacyl-[acyl-carrier-protein] dehydratase (n-C6:0) (EC 2.3.1.-, 2.3.1.85, 2.3.1.86), encoded by fabA or fabZ.
- H+ + NADH + trans-Hex-2-enoyl-[acyl-carrier protein] → Hexanoyl-ACP (n-C6:0ACP) + NAD+ in the cytoplasm. enoyl-[acyl-carrier-protein] reductase (NADH) (n-C6:0) (EC 2.3.1.-), encoded by fabI.
- H+ + Hexanoyl-ACP (n-C6:0ACP) + Malonyl-[acyl-carrier protein] → 3-Oxooctanoyl-[acyl-carrier protein] + acyl carrier protein + CO2 in the cytoplasm. 3-oxoacyl-[acyl-carrier-protein] synthase (n-C8:0) (EC 2.3.1.86), encoded by fabB or fabF.
- 3-Oxooctanoyl-[acyl-carrier protein] + H+ + NADPH ⇌ (R)-3-Hydroxyoctanoyl-[acyl-carrier protein] + NADP+ in the cytoplasm. 3-oxoacyl-[acyl-carrier-protein] reductase (n-C8:0) (EC 1.1.1.100, 2.3.1.-, 2.3.1.85), encoded by fabG.
- (R)-3-Hydroxyoctanoyl-[acyl-carrier protein] → H2O + trans-Oct-2-enoyl-[acyl-carrier protein] in the cytoplasm. 3-hydroxyacyl-[acyl-carrier-protein] dehydratase (n-C8:0) (EC 2.3.1.-, 2.3.1.85, 2.3.1.86), encoded by fabA or fabZ.
- H+ + NADH + trans-Oct-2-enoyl-[acyl-carrier protein] → NAD+ + Octanoyl-ACP (n-C8:0ACP) in the cytoplasm. enoyl-[acyl-carrier-protein] reductase (NADH) (n-C8:0) (EC 2.3.1.-), encoded by fabI.
- H+ + Malonyl-[acyl-carrier protein] + Octanoyl-ACP (n-C8:0ACP) → 3-Oxodecanoyl-[acyl-carrier protein] + acyl carrier protein + CO2 in the cytoplasm. 3-oxoacyl-[acyl-carrier-protein] synthase (n-C10:0) (EC 2.3.1.86), encoded by fabB or fabF.
- 3-Oxodecanoyl-[acyl-carrier protein] + H+ + NADPH ⇌ (R)-3-Hydroxydecanoyl-[acyl-carrier protein] + NADP+ in the cytoplasm. 3-oxoacyl-[acyl-carrier-protein] reductase (n-C10:0) (EC 1.1.1.100, 2.3.1.-, 2.3.1.85), encoded by fabG.
- (R)-3-Hydroxydecanoyl-[acyl-carrier protein] → H2O + trans-Dec-2-enoyl-[acyl-carrier protein] in the cytoplasm. 3-hydroxyacyl-[acyl-carrier-protein] dehydratase (n-C10:0) (EC 2.3.1.-, 2.3.1.85, 2.3.1.86), encoded by fabA or fabZ.
- H+ + NADH + trans-Dec-2-enoyl-[acyl-carrier protein] → Decanoyl-ACP (n-C10:0ACP) + NAD+ in the cytoplasm. enoyl-[acyl-carrier-protein] reductase (NADH) (n-C10:0) (EC 2.3.1.-), encoded by fabI.
- Decanoyl-ACP (n-C10:0ACP) + H+ + Malonyl-[acyl-carrier protein] → 3-Oxododecanoyl-[acyl-carrier protein] + acyl carrier protein + CO2 in the cytoplasm. 3-oxoacyl-[acyl-carrier-protein] synthase (n-C12:0) (EC 2.3.1.86), encoded by fabF or fabB.
- 3-Oxododecanoyl-[acyl-carrier protein] + H+ + NADPH ⇌ (R)-3-Hydroxydodecanoyl-[acyl-carrier protein] + NADP+ in the cytoplasm. 3-oxoacyl-[acyl-carrier-protein] reductase (n-C12:0) (EC 1.1.1.100, 2.3.1.-, 2.3.1.85), encoded by fabG.
- (R)-3-Hydroxydodecanoyl-[acyl-carrier protein] → H2O + trans-Dodec-2-enoyl-[acyl-carrier protein] in the cytoplasm. 3-hydroxyacyl-[acyl-carrier-protein] dehydratase (n-C12:0) (EC 2.3.1.-, 2.3.1.85, 2.3.1.86), encoded by fabZ or fabA.
- H+ + NADH + trans-Dodec-2-enoyl-[acyl-carrier protein] → Dodecanoyl-ACP (n-C12:0ACP) + NAD+ in the cytoplasm. enoyl-[acyl-carrier-protein] reductase (NADH) (n-C12:0) (EC 2.3.1.-), encoded by fabI.
- Dodecanoyl-ACP (n-C12:0ACP) + H+ + Malonyl-[acyl-carrier protein] → 3-Oxotetradecanoyl-[acyl-carrier protein] + acyl carrier protein + CO2 in the cytoplasm. 3-oxoacyl-[acyl-carrier-protein] synthase (n-C14:0) (EC 2.3.1.86), encoded by fabB or fabF.
- 3-Oxotetradecanoyl-[acyl-carrier protein] + H+ + NADPH ⇌ (R)-3-Hydroxytetradecanoyl-[acyl-carrier protein] + NADP+ in the cytoplasm. 3-oxoacyl-[acyl-carrier-protein] reductase (n-C14:0) (EC 1.1.1.100, 2.3.1.-, 2.3.1.85), encoded by fabG.
- (R)-3-Hydroxytetradecanoyl-[acyl-carrier protein] → H2O + trans-Tetradec-2-enoyl-[acyl-carrier protein] in the cytoplasm. 3-hydroxyacyl-[acyl-carrier-protein] dehydratase (n-C14:0) (EC 2.3.1.-, 2.3.1.85, 2.3.1.86), encoded by fabA or fabZ.
- H+ + NADH + trans-Tetradec-2-enoyl-[acyl-carrier protein] → Myristoyl-ACP (n-C14:0ACP) + NAD+ in the cytoplasm. enoyl-[acyl-carrier-protein] reductase (NADH) (n-C14:0) (EC 2.3.1.-), encoded by fabI.
- H+ + Malonyl-[acyl-carrier protein] + Myristoyl-ACP (n-C14:0ACP) → 3-Oxohexadecanoyl-[acyl-carrier protein] + acyl carrier protein + CO2 in the cytoplasm. 3-oxoacyl-[acyl-carrier-protein] synthase (n-C16:0) (EC 2.3.1.86), encoded by fabB or fabF.
- 3-Oxohexadecanoyl-[acyl-carrier protein] + H+ + NADPH ⇌ R-3-hydroxypalmitoyl-[acyl-carrier protein] + NADP+ in the cytoplasm. 3-oxoacyl-[acyl-carrier-protein] reductase (n-C16:0) (EC 1.1.1.100, 2.3.1.-, 2.3.1.85), encoded by fabG.
- R-3-hydroxypalmitoyl-[acyl-carrier protein] → H2O + trans-Hexadec-2-enoyl-[acyl-carrier protein] in the cytoplasm. 3-hydroxyacyl-[acyl-carrier-protein] dehydratase (n-C16:0) (EC 2.3.1.-, 2.3.1.85, 2.3.1.86), encoded by fabA or fabZ.
- H+ + NADH + trans-Hexadec-2-enoyl-[acyl-carrier protein] → NAD+ + Palmitoyl-ACP (n-C16:0ACP) in the cytoplasm. enoyl-[acyl-carrier-protein] reductase (NADH) (n-C16:0) (EC 1.3.1.9), encoded by fabI.
- H+ + Malonyl-[acyl-carrier protein] + Palmitoyl-ACP (n-C16:0ACP) → 3-Oxooctadecanoyl-[acyl-carrier protein] + acyl carrier protein + CO2 in the cytoplasm. 3-oxoacyl-[acyl-carrier-protein] synthase (n-C18:0) (EC 2.3.1.41), encoded by fabF or fabB.
- 3-Oxooctadecanoyl-[acyl-carrier protein] + H+ + NADPH ⇌ (R)-3-Hydroxyoctadecanoyl-[acyl-carrier protein] + NADP+ in the cytoplasm. 3-oxoacyl-[acyl-carrier-protein] reductase (n-C18:0) (EC 1.1.1.100), encoded by fabG.
- (R)-3-Hydroxyoctadecanoyl-[acyl-carrier protein] → H2O + trans-octadec-2-enoyl-[acyl-carrier protein] in the cytoplasm. 3-hydroxyacyl-[acyl-carrier-protein] dehydratase (n-C18:0) (EC 2.3.1.-, 4.2.1.-, 4.2.1.61), encoded by fabA or fabZ.
- H+ + NADH + trans-octadec-2-enoyl-[acyl-carrier protein] → NAD+ + Octadecanoyl-ACP (n-C18:0ACP) in the cytoplasm. enoyl-[acyl-carrier-protein] reductase (NADH) (n-C18:0) (EC 1.3.1.9), encoded by fabI.
- H+ + NADPH + trans-octadec-2-enoyl-[acyl-carrier protein] → NADP+ + Octadecanoyl-ACP (n-C18:0ACP) in the cytoplasm. enoyl-[acyl-carrier-protein] reductase (NADPH) (n-C18:0) (EC 1.3.1.10), encoded by fabI.
- acyl carrier protein + ATP + tetradecanoate (n-C14:0) → AMP + Myristoyl-ACP (n-C14:0ACP) + Diphosphate in the cytoplasm. acyl-[acyl-carrier-protein] synthetase (n-C14:0) (EC 6.2.1.20), encoded by aas and acpP.
- H2O + Myristoyl-ACP (n-C14:0ACP) → acyl carrier protein + H+ + tetradecanoate (n-C14:0) in the cytoplasm. fatty-acyl-ACP hydrolase (EC 3.1.2.14), encoded by acpH.
- acyl carrier protein + ATP + tetradecenoate (n-C14:1) → AMP + Diphosphate + cis-tetradec-7-enoyl-[acyl-carrier protein] (n-C14:1) in the cytoplasm. acyl-[acyl-carrier-protein] synthetase  (n-C14:1) (EC 6.2.1.20), encoded by aas and acpP.
- H+ + Malonyl-[acyl-carrier protein] + cis-tetradec-7-enoyl-[acyl-carrier protein] (n-C14:1) → 3-oxo-cis-palm-9-eoyl-[acyl-carrier protein] + acyl carrier protein + CO2 in the cytoplasm. 3-oxoacyl-[acyl-carrier-protein] synthase (n-C16:1) (EC 2.3.1.41), encoded by fabB.
- 3-oxo-cis-palm-9-eoyl-[acyl-carrier protein] + H+ + NADPH → (R)-3-hydroxy-cis-palm-9-eoyl-[acyl-carrier protein] + NADP+ in the cytoplasm. 3-oxoacyl-[acyl-carrier-protein] reductase (n-C16:1) (EC 1.1.1.100), encoded by fabG.
- (R)-3-hydroxy-cis-palm-9-eoyl-[acyl-carrier protein] → H2O + trans-3-cis-9-palmitoleoyl-[acyl-carrier protein] in the cytoplasm. 3-hydroxyacyl-[acyl-carrier-protein] dehydratase (n-C16:1) (EC 4.2.1.61), encoded by fabZ or fabA.
- H+ + NADH + trans-3-cis-9-palmitoleoyl-[acyl-carrier protein] → cis-hexadec-9-enoyl-[acyl-carrier protein] (n-C16:1) + NAD+ in the cytoplasm. enoyl-[acyl-carrier-protein] reductase (NADH) (n-C16:1) (EC 1.3.1.9), encoded by fabI.
- H+ + cis-hexadec-9-enoyl-[acyl-carrier protein] (n-C16:1) + Malonyl-[acyl-carrier protein] → 3-oxo-cis-vacc-11-enoyl-[acyl-carrier protein] + acyl carrier protein + CO2 in the cytoplasm. 3-oxoacyl-[acyl-carrier-protein] synthase (n-C18:1) (EC 2.3.1.179), encoded by fabF.
- 3-oxo-cis-vacc-11-enoyl-[acyl-carrier protein] + H+ + NADPH → (R)-3-hydroxy-cis-vacc-11-enoyl-[acyl-carrier protein] + NADP+ in the cytoplasm. 3-oxoacyl-[acyl-carrier-protein] reductase (n-C18:1) (EC 1.1.1.100), encoded by fabG.
- (R)-3-hydroxy-cis-vacc-11-enoyl-[acyl-carrier protein] → H2O + trans-3-cis-11-vacceoyl-[acyl-carrier protein] in the cytoplasm. 3-hydroxyacyl-[acyl-carrier-protein] dehydratase (n-C18:1) (EC 4.2.1.61), encoded by fabA or fabZ.
- H+ + NADH + trans-3-cis-11-vacceoyl-[acyl-carrier protein] → NAD+ + cis-octadec-11-enoyl-[acyl-carrier protein] (n-C18:1) in the cytoplasm. enoyl-[acyl-carrier-protein] reductase (NADH) (n-C18:1) (EC 1.3.1.9), encoded by fabI.
- H+ + NADPH + trans-3-cis-11-vacceoyl-[acyl-carrier protein] → NADP+ + cis-octadec-11-enoyl-[acyl-carrier protein] (n-C18:1) in the cytoplasm. enoyl-[acyl-carrier-protein] reductase (NADPH) (n-C18:1) (EC 1.3.1.10), encoded by fabI.
- acyl carrier protein + ATP + Hexadecanoate (n-C16:0) → AMP + Palmitoyl-ACP (n-C16:0ACP) + Diphosphate in the cytoplasm. acyl-[acyl-carrier-protein] synthetase  (n-C16:0) (EC 6.2.1.20), encoded by aas and acpP.
- H2O + Palmitoyl-ACP (n-C16:0ACP) → acyl carrier protein + H+ + Hexadecanoate (n-C16:0) in the cytoplasm. fatty-acyl-ACP hydrolase (EC 3.1.2.14), encoded by acpH.
- acyl carrier protein + ATP + Hexadecenoate (n-C16:1) → AMP + cis-hexadec-9-enoyl-[acyl-carrier protein] (n-C16:1) + Diphosphate in the cytoplasm. acyl-[acyl-carrier-protein] synthetase  (n-C16:1), encoded by aas and acpP.
- H2O + cis-hexadec-9-enoyl-[acyl-carrier protein] (n-C16:1) → acyl carrier protein + H+ + Hexadecenoate (n-C16:1) in the cytoplasm. fatty-acyl-ACP hydrolase (EC 3.1.2.14), encoded by acpH.
- acyl carrier protein + ATP + octadecenoate (n-C18:1) → AMP + cis-octadec-11-enoyl-[acyl-carrier protein] (n-C18:1) + Diphosphate in the cytoplasm. acyl-[acyl-carrier-protein] synthetase  (n-C18:1), encoded by aas and acpP.
- acyl carrier protein + ATP + octadecanoate (n-C18:0) → AMP + Octadecanoyl-ACP (n-C18:0ACP) + Diphosphate in the cytoplasm. acyl-[acyl-carrier-protein] synthetase  (n-C18:0) (EC 6.2.1.20), encoded by aas and acpP.
- acyl carrier protein + ATP + Dodecanoate (n-C12:0) → AMP + Dodecanoyl-ACP (n-C12:0ACP) + Diphosphate in the cytoplasm. acyl-[acyl-carrier-protein] synthetase  (n-C12:0) (EC 6.2.1.), encoded by aas and acpP.
- Dodecanoyl-ACP (n-C12:0ACP) + H2O → acyl carrier protein + Dodecanoate (n-C12:0) + H+ in the cytoplasm. fatty-acyl-ACP hydrolase (EC 3.1.2.21), encoded by acpH.
- acyl carrier protein + ATP + Decanoate (n-C10:0) → AMP + Decanoyl-ACP (n-C10:0ACP) + Diphosphate in the cytoplasm. acyl-[acyl-carrier-protein] synthetase  (n-C10:0) (EC 6.2.1.20), encoded by aas and acpP.
- Decanoyl-ACP (n-C10:0ACP) + H2O → acyl carrier protein + Decanoate (n-C10:0) + H+ in the cytoplasm. fatty-acyl-ACP hydrolase (EC 3.1.2.21), encoded by acpH.
- acyl carrier protein + ATP + octanoate (n-C8:0) → AMP + Octanoyl-ACP (n-C8:0ACP) + Diphosphate in the cytoplasm. acyl-[acyl-carrier-protein] synthetase  (n-C8:0) (EC 6.2.1.), encoded by aas and acpP.
- H2O + Octanoyl-ACP (n-C8:0ACP) → acyl carrier protein + H+ + octanoate (n-C8:0) in the cytoplasm. fatty-acyl-ACP hydrolase (EC 3.1.2.21), encoded by acpH.
- H+ + NADPH + trans-3-cis-9-palmitoleoyl-[acyl-carrier protein] → cis-hexadec-9-enoyl-[acyl-carrier protein] (n-C16:1) + NADP+ in the cytoplasm. enoyl-[acyl-carrier-protein] reductase (NADPH) (n-C16:1) (EC 1.3.1.10), encoded by fabI.
- H2O + cis-tetradec-7-enoyl-[acyl-carrier protein] (n-C14:1) → acyl carrier protein + H+ + tetradecenoate (n-C14:1) in the cytoplasm. fatty-acyl-ACP hydrolase (EC 3.1.2.14), encoded by acpH.
- H+ + NADPH + trans-Hexadec-2-enoyl-[acyl-carrier protein] → NADP+ + Palmitoyl-ACP (n-C16:0ACP) in the cytoplasm. enoyl-[acyl-carrier-protein] reductase (NADPH) (n-C16:0) (EC 1.3.1.10), encoded by fabI.
- H+ + NADPH + trans-Tetradec-2-enoyl-[acyl-carrier protein] → Myristoyl-ACP (n-C14:0ACP) + NADP+ in the cytoplasm. enoyl-[acyl-carrier-protein] reductase (NADPH) (n-C14:0) (EC 2.3.1.86), encoded by fabI.
- H+ + NADPH + trans-Dodec-2-enoyl-[acyl-carrier protein] → Dodecanoyl-ACP (n-C12:0ACP) + NADP+ in the cytoplasm. enoyl-[acyl-carrier-protein] reductase (NADPH) (n-C12:0) (EC 2.3.1.86), encoded by fabI.
- H+ + NADPH + trans-Dec-2-enoyl-[acyl-carrier protein] → Decanoyl-ACP (n-C10:0ACP) + NADP+ in the cytoplasm. enoyl-[acyl-carrier-protein] reductase (NADPH) (n-C10:0) (EC 2.3.1.86), encoded by fabI.
- trans-Dec-2-enoyl-[acyl-carrier protein] ⇌ cis-dec-3-enoyl-[acyl-carrier protein] (n-C10:1) in the cytoplasm. trans-2-decenoyl-ACP isomerase, encoded by fabA.
- cis-dec-3-enoyl-[acyl-carrier protein] (n-C10:1) + H+ + Malonyl-[acyl-carrier protein] → 3-oxo-cis-dodec-5-enoyl-[acyl-carrier protein] + acyl carrier protein + CO2 in the cytoplasm. 3-oxoacyl-[acyl-carrier-protein] synthase (n-C12:1) (EC 2.3.1.41), encoded by fabB.
- 3-oxo-cis-dodec-5-enoyl-[acyl-carrier protein] + H+ + NADPH → (R)-3-hydroxy-cis-dodec-5-enoyl-[acyl-carrier protein] + NADP+ in the cytoplasm. 3-oxoacyl-[acyl-carrier-protein] reductase (n-C12:1) (EC 1.1.1.100), encoded by fabG.
- (R)-3-hydroxy-cis-dodec-5-enoyl-[acyl-carrier protein] → H2O + trans-3-cis-5-dodecenoyl-[acyl-carrier protein] in the cytoplasm. 3-hydroxyacyl-[acyl-carrier-protein] dehydratase (n-C12:1) (EC 4.2.1.61), encoded by fabZ or fabA.
- H+ + NADH + trans-3-cis-5-dodecenoyl-[acyl-carrier protein] → cis-dodec-5-enoyl-[acyl-carrier protein] (n-C12:1) + NAD+ in the cytoplasm. enoyl-[acyl-carrier-protein] reductase (NADH) (n-C12:1) (EC 1.3.1.9), encoded by fabI.
- cis-dodec-5-enoyl-[acyl-carrier protein] (n-C12:1) + H+ + Malonyl-[acyl-carrier protein] → 3-oxo-cis-myristol-7-eoyl-[acyl-carrier protein] + acyl carrier protein + CO2 in the cytoplasm. 3-oxoacyl-[acyl-carrier-protein] synthase (n-C14:1) (EC 2.3.1.41), encoded by fabB.
- 3-oxo-cis-myristol-7-eoyl-[acyl-carrier protein] + H+ + NADPH → (R)-3-hydroxy-cis-myristol-7-eoyl-[acyl-carrier protein] + NADP+ in the cytoplasm. 3-oxoacyl-[acyl-carrier-protein] reductase (n-C14:1) (EC 1.1.1.100), encoded by fabG.
- (R)-3-hydroxy-cis-myristol-7-eoyl-[acyl-carrier protein] → H2O + trans-3-cis-7-myristoleoyl-[acyl-carrier protein] in the cytoplasm. 3-hydroxyacyl-[acyl-carrier-protein] dehydratase (n-C14:1) (EC 4.2.1.61), encoded by fabA or fabZ.
- H+ + NADH + trans-3-cis-7-myristoleoyl-[acyl-carrier protein] → NAD+ + cis-tetradec-7-enoyl-[acyl-carrier protein] (n-C14:1) in the cytoplasm. enoyl-[acyl-carrier-protein] reductase (NADH) (n-C14:1) (EC 1.3.1.9), encoded by fabI.
- H+ + NADPH + trans-3-cis-7-myristoleoyl-[acyl-carrier protein] → NADP+ + cis-tetradec-7-enoyl-[acyl-carrier protein] (n-C14:1) in the cytoplasm. enoyl-[acyl-carrier-protein] reductase (NADPH) (n-C14:1) (EC 1.3.1.10), encoded by fabI.
- H+ + NADPH + trans-3-cis-5-dodecenoyl-[acyl-carrier protein] → cis-dodec-5-enoyl-[acyl-carrier protein] (n-C12:1) + NADP+ in the cytoplasm. enoyl-[acyl-carrier-protein] reductase (NADPH) (n-C12:1) (EC 1.3.1.10), encoded by fabI.
- H+ + NADPH + trans-Oct-2-enoyl-[acyl-carrier protein] → NADP+ + Octanoyl-ACP (n-C8:0ACP) in the cytoplasm. enoyl-[acyl-carrier-protein] reductase (NADPH) (n-C8:0) (EC 2.3.1.86), encoded by fabI.
- H+ + NADPH + trans-Hex-2-enoyl-[acyl-carrier protein] → Hexanoyl-ACP (n-C6:0ACP) + NADP+ in the cytoplasm. enoyl-[acyl-carrier-protein] reductase (NADPH) (n-C6:0) (EC 2.3.1.86), encoded by fabI.
- But-2-enoyl-[acyl-carrier protein] + H+ + NADPH → Butyryl-ACP (n-C4:0ACP) + NADP+ in the cytoplasm. enoyl-[acyl-carrier-protein] reductase (NADPH) (n-C4:0) (EC 2.3.1.86), encoded by fabI.
- 2 D-Alanine + ATP ⇌ ADP + D-Alanyl-D-alanine + H+ + Phosphate in the cytoplasm. D-alanine-D-alanine ligase (reversible) (EC 6.3.2.4), encoded by ddlA or ddlB.
- D-Alanyl-D-alanine + ATP + UDP-N-acetylmuramoyl-L-alanyl-D-gamma-glutamyl-meso-2,6-diaminopimelate → ADP + H+ + Phosphate + UDP-N-acetylmuramoyl-L-alanyl-D-glutamyl-meso-2,6-diaminopimeloyl-D-alanyl-D-alanine in the cytoplasm. UDP-N-acetylmuramoyl-L-alanyl-D-glutamyl-meso-2,6-diaminopimeloyl-D-alanyl-D-alanine synthetase (EC 6.3.2.10), encoded by murF.
- Undecaprenyl phosphate + UDP-N-acetylmuramoyl-L-alanyl-D-glutamyl-meso-2,6-diaminopimeloyl-D-alanyl-D-alanine → Undecaprenyl-diphospho-N-acetylmuramoyl-L-alanyl-D-glutamyl-meso-2,6-diaminopimeloyl-D-alanyl-D-alanine + UMP in the cytoplasm. phospho-N-acetylmuramoyl-pentapeptide-transferase (meso-2,6-diaminopimelate) (EC 2.7.8.13), encoded by mraY.
- UDP-N-acetyl-D-glucosamine + Undecaprenyl-diphospho-N-acetylmuramoyl-L-alanyl-D-glutamyl-meso-2,6-diaminopimeloyl-D-alanyl-D-alanine → H+ + Undecaprenyl-diphospho-N-acetylmuramoyl-(N-acetylglucosamine)-L-ala-D-glu-meso-2,6-diaminopimeloyl-D-ala-D-ala + UDP in the cytoplasm. UDP-N-acetylglucosamine-N-acetylmuramyl-(pentapeptide)pyrophosphoryl-undecaprenol N-acetylglucosamine transferase (EC 2.4.1.227), encoded by murG.
- Ethanolamine → Acetaldehyde + Ammonium in the cytoplasm. Ethanolamine ammonia-lyase (EC 4.3.1.7), encoded by eutC and eutB.
- ATP [cytoplasm] + CoA [cytoplasm] + Decanoate (n-C10:0) [periplasm] + H+ [periplasm] → AMP [cytoplasm] + Decanoyl-CoA (n-C10:0CoA) [cytoplasm] + H+ [cytoplasm] + Diphosphate [cytoplasm]. fatty-acid-CoA ligase (decanoate transport via vectoral Co-A coupling), encoded by fadD or fadK.
- Decanoyl-CoA (n-C10:0CoA) + H2O → CoA + Decanoate (n-C10:0) + H+ in the cytoplasm. fatty-acid-CoA thioesterase (decanoate) (EC 3.1.2.2), encoded by tesB.
- ATP [cytoplasm] + CoA [cytoplasm] + Dodecanoate (n-C12:0) [periplasm] + H+ [periplasm] → AMP [cytoplasm] + Dodecanoyl-CoA (n-C12:0CoA) [cytoplasm] + H+ [cytoplasm] + Diphosphate [cytoplasm]. fatty-acid-CoA ligase (dodecanoate transport via vectoral Co-A coupling), encoded by fadK or fadD.
- Dodecanoyl-CoA (n-C12:0CoA) + H2O → CoA + Dodecanoate (n-C12:0) + H+ in the cytoplasm. fatty-acid-CoA thioesterase (dodecanoate) (EC 3.1.2.2), encoded by tesB.
- ATP [cytoplasm] + CoA [cytoplasm] + H+ [periplasm] + tetradecanoate (n-C14:0) [periplasm] → AMP [cytoplasm] + H+ [cytoplasm] + Diphosphate [cytoplasm] + Tetradecanoyl-CoA (n-C14:0CoA) [cytoplasm]. fatty-acid-CoA ligase (tetradecanoate transport via vectoral Co-A coupling), encoded by fadK or fadD.
- H2O + Tetradecanoyl-CoA (n-C14:0CoA) → CoA + H+ + tetradecanoate (n-C14:0) in the cytoplasm. fatty-acid-CoA thioesterase (tetradecanoate) (EC 3.1.2.2), encoded by tesB.
- ATP [cytoplasm] + CoA [cytoplasm] + H+ [periplasm] + tetradecenoate (n-C14:1) [periplasm] → AMP [cytoplasm] + H+ [cytoplasm] + Diphosphate [cytoplasm] + Tetradecenoyl-CoA (n-C14:1CoA) [cytoplasm]. fatty-acid-CoA ligase (tetradecenoate transport via vectoral Co-A coupling), encoded by fadK or fadD.
- H2O + Tetradecenoyl-CoA (n-C14:1CoA) → CoA + H+ + tetradecenoate (n-C14:1) in the cytoplasm. fatty-acid-CoA thioesterase (tetradecenoate), encoded by tesB.
- ATP [cytoplasm] + CoA [cytoplasm] + H+ [periplasm] + Hexadecanoate (n-C16:0) [periplasm] → AMP [cytoplasm] + H+ [cytoplasm] + Palmitoyl-CoA (n-C16:0CoA) [cytoplasm] + Diphosphate [cytoplasm]. fatty-acid-CoA ligase (hexadecanoate transport via vectoral Co-A coupling), encoded by fadK or fadD.
- H2O + Palmitoyl-CoA (n-C16:0CoA) → CoA + H+ + Hexadecanoate (n-C16:0) in the cytoplasm. fatty-acid-CoA thioesterase (hexadecanoate) (EC 3.1.2.2, 3.1.2.22), encoded by tesB.
- ATP [cytoplasm] + CoA [cytoplasm] + H+ [periplasm] + Hexadecenoate (n-C16:1) [periplasm] → AMP [cytoplasm] + H+ [cytoplasm] + Hexadecenoyl-CoA (n-C16:1CoA) [cytoplasm] + Diphosphate [cytoplasm]. fatty-acid-CoA ligase (hexadecenoate transport via vectoral Co-A coupling), encoded by fadD or fadK.
- H2O + Hexadecenoyl-CoA (n-C16:1CoA) → CoA + H+ + Hexadecenoate (n-C16:1) in the cytoplasm. fatty-acid-CoA thioesterase (hexadecenoate), encoded by tesB.
- ATP [cytoplasm] + CoA [cytoplasm] + H+ [periplasm] + octadecanoate (n-C18:0) [periplasm] → AMP [cytoplasm] + H+ [cytoplasm] + Diphosphate [cytoplasm] + Stearoyl-CoA (n-C18:0CoA) [cytoplasm]. fatty-acid-CoA ligase (octadecanoate transport via vectoral Co-A coupling), encoded by fadK or fadD.
- H2O + Stearoyl-CoA (n-C18:0CoA) → CoA + H+ + octadecanoate (n-C18:0) in the cytoplasm. fatty-acid-CoA thioesterase (octadecanoate) (EC 3.1.2.2), encoded by tesB.
- ATP [cytoplasm] + CoA [cytoplasm] + H+ [periplasm] + octadecenoate (n-C18:1) [periplasm] → AMP [cytoplasm] + H+ [cytoplasm] + Octadecenoyl-CoA (n-C18:1CoA) [cytoplasm] + Diphosphate [cytoplasm]. fatty-acid-CoA ligase (octadecenoate transport via vectoral Co-A coupling), encoded by fadD or fadK.
- H2O + Octadecenoyl-CoA (n-C18:1CoA) → CoA + H+ + octadecenoate (n-C18:1) in the cytoplasm. fatty-acid-CoA thioesterase (octadecenoate), encoded by tesB.
- ATP [cytoplasm] + CoA [cytoplasm] + H+ [periplasm] + Hexanoate (n-C6:0) [periplasm] → AMP [cytoplasm] + H+ [cytoplasm] + Hexanoyl-CoA (n-C6:0CoA) [cytoplasm] + Diphosphate [cytoplasm]. fatty-acid-CoA ligase (hexanoate transport via vectoral Co-A coupling), encoded by fadD or fadK.
- H2O + Hexanoyl-CoA (n-C6:0CoA) → CoA + H+ + Hexanoate (n-C6:0) in the cytoplasm. fatty-acid-CoA thioesterase (hexanoate), encoded by tesB.
- ATP [cytoplasm] + CoA [cytoplasm] + H+ [periplasm] + octanoate (n-C8:0) [periplasm] → AMP [cytoplasm] + H+ [cytoplasm] + Octanoyl-CoA (n-C8:0CoA) [cytoplasm] + Diphosphate [cytoplasm]. fatty-acid-CoA ligase (octanoate transport via vectoral Co-A coupling), encoded by fadD or fadK.
- H2O + Octanoyl-CoA (n-C8:0CoA) → CoA + H+ + octanoate (n-C8:0) in the cytoplasm. fatty-acid-CoA thioesterase (octanoate), encoded by tesB.
- Acetyl-CoA + D-Glucosamine 1-phosphate → N-Acetyl-D-glucosamine 1-phosphate + CoA + H+ in the cytoplasm. glucosamine-1-phosphate N-acetyltransferase (EC 2.3.1.157, 2.3.1.4), encoded by glmU.
- N-Acetyl-D-glucosamine 1-phosphate + H+ + UTP → Diphosphate + UDP-N-acetyl-D-glucosamine in the cytoplasm. UDP-N-acetylglucosamine diphosphorylase (EC 2.7.7.23), encoded by glmU.
- UDP-N-acetyl-D-glucosamine + Undecaprenyl phosphate → UMP + Undecaprenyl diphospho N-acetyl-glucosamine in the cytoplasm. UDP-N-acetylglucosamine:undecaprenylphosphate N-acetylglucosamine -1-phosphate transferase, encoded by wecA.
- UDP-N-acetyl-D-mannosaminouronate + Undecaprenyl diphospho N-acetyl-glucosamine → H+ + UDP + Undecaprenyl-diphospho-N-acetylglucosamine-N-acetylmannosaminuronate in the cytoplasm. UDP-N-acetyl-D-mannosaminuronic acid transferase (EC 2.4.1.180), encoded by rffM.
- dTDP-4-acetamido-4,6-dideoxy-D-galactose + Undecaprenyl-diphospho-N-acetylglucosamine-N-acetylmannosaminuronate → dTDP + H+ + Undecaprenyl-diphospho N-acetylglucosamine-N-acetylmannosaminuronate-N-acetamido-4,6-dideoxy-D-galactose in the cytoplasm. dTDP-N-4-acetamido-4,6-dideoxy-D-galactose transferase (EC 2.4.1.325), encoded by wecF.
- UDP-N-acetyl-D-glucosamine ⇌ UDP-N-acetyl-D-mannosamine in the cytoplasm. UDP-N-acetylglucosamine 2-epimerase (EC 5.1.3.14), encoded by wecB.
- H2O + 2 NAD+ + UDP-N-acetyl-D-mannosamine → 3 H+ + 2 NADH + UDP-N-acetyl-D-mannosaminouronate in the cytoplasm. UDP-N-acetyl-D-mannosamine oxidoreductase (EC 1.1.1.336), encoded by wecC.
- Phosphoenolpyruvate + UDP-N-acetyl-D-glucosamine → Phosphate + UDP-N-acetyl-3-O-(1-carboxyvinyl)-D-glucosamine in the cytoplasm. UDP-N-acetylglucosamine 1-carboxyvinyltransferase (EC 2.5.1.7), encoded by murA.
- H+ + NADPH + UDP-N-acetyl-3-O-(1-carboxyvinyl)-D-glucosamine → NADP+ + UDP-N-acetylmuramate in the cytoplasm. UDP-N-acetylenolpyruvoylglucosamine reductase (EC 1.3.1.98), encoded by murB.
- L-Alanine + ATP + UDP-N-acetylmuramate → ADP + H+ + Phosphate + UDP-N-acetylmuramoyl-L-alanine in the cytoplasm. UDP-N-acetylmuramoyl-L-alanine synthetase (EC 6.3.2.8), encoded by murC.
- ATP + D-Glutamate + UDP-N-acetylmuramoyl-L-alanine → ADP + H+ + Phosphate + UDP-N-acetylmuramoyl-L-alanyl-D-glutamate in the cytoplasm. UDP-N-acetylmuramoyl-L-alanyl-D-glutamate synthetase (EC 6.3.2.9), encoded by murD.
- meso-2,6-Diaminoheptanedioate + ATP + UDP-N-acetylmuramoyl-L-alanyl-D-glutamate → ADP + H+ + Phosphate + UDP-N-acetylmuramoyl-L-alanyl-D-gamma-glutamyl-meso-2,6-diaminopimelate in the cytoplasm. UDP-N-acetylmuramoyl-L-alanyl-D-glutamyl-meso-2,6-diaminopimelate synthetase (EC 6.3.2.13), encoded by murE.
- dTTP + D-Glucose 1-phosphate + H+ → dTDPglucose + Diphosphate in the cytoplasm. glucose-1-phosphate thymidylyltransferase (EC 2.7.7.24), encoded by rfbA or rffH.
- dTDPglucose → dTDP-4-dehydro-6-deoxy-D-glucose + H2O in the cytoplasm. dTDPglucose 4,6-dehydratase (EC 4.2.1.46), encoded by rffG or rfbB.
- dTDP-4-dehydro-6-deoxy-D-glucose + L-Glutamate → 2-Oxoglutarate + dTDP-4-amino-4,6-dideoxy-D-galactose in the cytoplasm. dTDP-4-amino-4,6-dideoxy-D-glucose transaminase (EC 2.6.1.59), encoded by wecE.
- Acetyl-CoA + dTDP-4-amino-4,6-dideoxy-D-galactose → CoA + dTDP-4-acetamido-4,6-dideoxy-D-galactose + H+ in the cytoplasm. dTDP-4-amino-4,6-dideoxy-D-glucose acetyltransferase (EC 2.3.1.210), encoded by rffC.
- dTDP-4-dehydro-6-deoxy-D-glucose → dTDP-4-dehydro-6-deoxy-L-mannose in the cytoplasm. dTDP-4-dehydrorhamnose 3,5-epimerase (EC 5.1.3.13), encoded by rfbC.
- dTDP-4-dehydro-6-deoxy-L-mannose + H+ + NADPH → dTDP-L-rhamnose + NADP+ in the cytoplasm. dTDP-4-dehydrorhamnose reductase (EC 1.1.1.133), encoded by rfbD.
- D-Glucose 1-phosphate + H+ + UTP → Diphosphate + UDPglucose in the cytoplasm. UTP-glucose-1-phosphate uridylyltransferase (irreversible) (EC 2.7.7.64, 2.7.7.9), encoded by galU.
- H2O + 2 NAD+ + UDPglucose → 3 H+ + 2 NADH + UDP-D-glucuronate in the cytoplasm. UDPglucose 6-dehydrogenase (EC 1.1.1.22), encoded by ugd.
- D-Fructose 6-phosphate + L-Glutamine → D-Glucosamine 6-phosphate + L-Glutamate in the cytoplasm. glutamine-fructose-6-phosphate transaminase (EC 2.6.1.16), encoded by glmS.
- D-Glucosamine 1-phosphate ⇌ D-Glucosamine 6-phosphate in the cytoplasm. phosphoglucosamine mutase (EC 5.4.2.10), encoded by glmM.
- D-Glutamate ⇌ L-Glutamate in the cytoplasm. glutamate racemase (EC 5.1.1.3), encoded by murI.
- H2O + 1D-myo-Inositol 1-phosphate → myo-Inositol + Phosphate in the cytoplasm. myo-inositol 1-phosphatase (EC 3.1.3.25), encoded by suhB.
- H2O + Undecaprenyl diphosphate → H+ + Phosphate + Undecaprenyl phosphate in the cytoplasm. undecaprenyl-diphosphatase, encoded by ybjG or pgpB or bacA.
- H2O + Undecaprenyl diphosphate → H+ + Phosphate + Undecaprenyl phosphate in the periplasm. undecaprenyl-diphosphatase (periplasm), encoded by pgpB or bacA or ybjG.
- UDPgalactose → UDP-D-galacto-1,4-furanose in the cytoplasm. UDPgalactopyranose mutase (EC 5.4.99.9), encoded by glf.
- GDP-4-dehydro-6-deoxy-D-mannose → GDP-4-oxo-L-fucose in the cytoplasm. GDP-4-dehydro-6-deoxy-D-mannose epimerase (EC 5), encoded by fcl.
- GDP-4-oxo-L-fucose + H+ + NADPH → GDP-L-fucose + NADP+ in the cytoplasm. GDP-4-oxo-L-fucose reductase (EC 1.1.1.271), encoded by fcl.
- GDP-D-mannose + H2O → GDP + H+ + D-Mannose in the cytoplasm. GDP-mannose mannosyl hydrolase, encoded by gmm.
- GDP-D-mannose + H2O → GMP + 2 H+ + D-Mannose 1-phosphate in the cytoplasm. GDP-mannose phyrophosphatase (EC 3.6.1.-, 3.6.1.21), encoded by nudK.
- GDP + H+ + D-Mannose 1-phosphate → GDP-D-mannose + Phosphate in the cytoplasm. mannose-1-phosphate guanylyltransferase (GDP) (EC 2.7.7.22), encoded by cpsB.
- GDP-D-mannose → GDP-4-dehydro-6-deoxy-D-mannose + H2O in the cytoplasm. GDP-D-mannose dehydratase (EC 4.2.1.47), encoded by gmd.

Genes: fabA, fabZ, fabG, fabB, fabF, aas, acpP, wecF, wecA, rffM, ddlA, ddlB, fabI, eutC, eutB, acpH, tesB, fadD, fadK, glmU, rfbA, rffH, galU, fcl, gmm, nudK, glmS, murI, gmd, cpsB, suhB, mraY, glmM, rffC, wecE, rfbC, rfbD, rffG, rfbB, murE, wecC, wecB, murA, murG, murD, murC, murB, ybjG, pgpB, bacA, glf, ugd, murF

Subsystem: Cell Envelope Biosynthesis